Cardiolipin Biosynthesis CL(10:0/11:0/i-13:0/17:0) (SMP0176261, PW177953)

Organism: Homo sapiens
Category: Metabolic

Description:
Cardiolipin (CL) is an important component of the inner mitochondrial membrane where it constitutes about 20% of the total lipid composition. It is essential for the optimal function of numerous enzymes that are involved in mitochondrial energy metabolism (Wikipedia). Cardiolipin biosynthesis occurs mainly in the mitochondria, but there also exists an alternative synthesis route for CDP-diacylglycerol that takes place in the endoplasmic reticulum. This second route may supplement this pathway. All membrane-localized enzymes are coloured dark green in the image. First, dihydroxyacetone phosphate (or glycerone phosphate) from glycolysis is used by the cytosolic enzyme glycerol-3-phosphate dehydrogenase [NAD(+)] to synthesize sn-glycerol 3-phosphate. Second, the mitochondrial outer membrane enzyme glycerol-3-phosphate acyltransferase esterifies an acyl-group to the sn-1 position of sn-glycerol 3-phosphate to form 1-acyl-sn-glycerol 3-phosphate (lysophosphatidic acid or LPA). Third, the enzyme 1-acyl-sn-glycerol-3-phosphate acyltransferase converts LPA into phosphatidic acid (PA or 1,2-diacyl-sn-glycerol 3-phosphate) by esterifying an acyl-group to the sn-2 position of the glycerol backbone. PA is then transferred to the inner mitochondrial membrane to continue cardiolipin synthesis. Fourth, magnesium-dependent phosphatidate cytidylyltransferase catalyzes the conversion of PA into CDP-diacylglycerol. Fifth, CDP-diacylglycerol--glycerol-3-phosphate 3-phosphatidyltransferase synthesizes phosphatidylglycerophosphate (PGP). Sixth, phosphatidylglycerophosphatase and protein-tyrosine phosphatase dephosphorylates PGP to form phosphatidylglycerol (PG). Last, cardiolipin synthase catalyzes the synthesis of cardiolipin by transferring a phosphatidyl group from a second CDP-diacylglycerol to PG. It requires a divalent metal cation cofactor.

Reactions among these elements:
1. Dihydroxyacetone phosphate + NADH => Glycerol 3-phosphate + NAD; enzyme: Glycerol-3-phosphate dehydrogenase [NAD(+)], cytoplasmic (GPD1)
2. Decanoyl-CoA + Glycerol 3-phosphate => Coenzyme A + LysoPA(10:0/0:0); enzyme: Glycerol-3-phosphate acyltransferase (GPAM), glycerol-3-phosphate acyltransferase

Proteins:
Glycerol-3-phosphate dehydrogenase [NAD(+)], cytoplasmic (GPD1, P21695); 1-Acyl-sn-glycerol-3-phosphate acyltransferase epsilon (AGPAT5, Q9NUQ2); Phosphatidate cytidylyltransferase 2 (CDS2, O95674); CDP-diacylglycerol--glycerol-3-phosphate 3-phosphatidyltransferase, mitochondrial (PGS1, Q32NB8); Phosphatidylglycerophosphatase and protein-tyrosine phosphatase 1 (PTPMT1, Q8WUK0); Cardiolipin synthase (CRLS1, Q9UJA2); Glycerol-3-phosphate acyltransferase

Genes in the diagram:
GPAM

Metabolites:
Coenzyme A; Cytidine monophosphate; Cytidine triphosphate; Decanoyl-CoA; Dihydroxyacetone phosphate; Glycerol 3-phosphate; Hydrogen Ion; LysoPA(10:0/0:0); NAD; NADH; PG(16:0/16:0); Phosphate; Pyrophosphate; Undecanoyl-CoA; Water

References:
PMID 16678169, PMID 21173190, PMID 22409430, PMID 18238778, PMID 16460752, PMID 24549054, PMID 7772607, PMID 14702039, PMID 17974005